AGORA2 Bacillus cereus BAG5X1 1: Methionine and cysteine metabolism
Organism: Bacillus cereus BAG5X1 1
37 reactions and 75 genes.

1. 2-Hydroxy-3-keto-5-methylthiopentenyl-1-phosphate isomerase (HKMPPI), EC 5.3.2.5
   2-Hydroxy-3-keto-5-methylthiopentenyl-1-phosphate → 2,3-diketo-5-methylthio-1-phosphopentane  (cytosol)
   Genes: WP_002199460.1 or IEE_RS07120

2. Acireductone Synthase (Homo Sapiens) (DKMPPD3)
   2,3-diketo-5-methylthio-1-phosphopentane + H2O → 1,2-Dihydroxy-5-(Methylthio)Pent-1-En-3-One + H+ + phosphate  (cytosol)
   Genes: IEE_RS07115 or WP_002199459.1

3. Acireductone Dixoygenase 1 (Homo Sapiens) (DKMPPD2)
   1,2-Dihydroxy-5-(Methylthio)Pent-1-En-3-One + O2 → 2-keto-4-methylthiobutyrate + Formate + H+  (cytosol)
   Genes: IEE_RS07105

4. 2-keto-4-methylthiobutyrate transamination (UNK3), EC 2.6.1.5, 2.6.1.57
   2-keto-4-methylthiobutyrate + L-glutamate → 2-Oxoglutarate + L-methionine  (cytosol)
   Genes: IEE_RS07125

5. Methionine Adenosyltransferase (METAT), EC 2.5.1.6
   ATP + H2O + L-methionine → S-Adenosyl-L-methionine + phosphate + Diphosphate  (cytosol)
   Genes: IEE_RS03480

6. Methyltransferase (5MTHCYST), EC 2.1.1.-
   5 Methyltetrahydropteroyltri L glutamate + S-Adenosyl-L-homocysteine + H+ ⇌ S-Adenosyl-L-methionine + Tetrahydropteroyltri L glutamate  (cytosol)
   Genes: IEE_RS07295

7. S-Adenosyl-L-methionine DNA cytosine-5--methyltransferase (AMETDNAMT)
   S-Adenosyl-L-methionine + DNA cytosine → S-Adenosyl-L-homocysteine + DNA 5-methylcytosine + H+  (cytosol)
   Genes: IEE_RS05465

8. Adenosylhomocysteinase (AHC), EC 3.3.1.1
   S-Adenosyl-L-homocysteine + H2O ⇌ Adenosine + L-homocysteine  (cytosol)
   Genes: WP_002107274.1 or IEE_RS06035 or IEE_RS12035 or IEE_RS17885 or WP_002201520.1 or WP_002201098.1 or WP_002200630.1 or WP_002201224.1 or IEE_RS24145 or WP_002200136.1 or WP_002201964.1 or WP_002200564.1 or IEE_RS20970 or IEE_RS12030

9. O-Acetyl-L-homoserine acetate-lyase (AHSERL3), EC 2.5.1.49
   O-Acetyl-L-homoserine + Reduced thioredoxin + thiosulfate(2-) ⇌ Acetate + H+ + L-homocysteine + Sulfite + Oxidized thioredoxin  (cytosol)
   Genes: IEE_RS06045 or IEE_RS00475

10. cysteine synthase (Thiosulfate) (CYSS3r), EC 2.5.1.47
   O-Acetyl-L-serine + Reduced thioredoxin + thiosulfate(2-) ⇌ Acetate + L-cysteine + H+ + Sulfite + Oxidized thioredoxin  (cytosol)
   Genes: WP_002199295.1 or IEE_RS27235 or IEE_RS16895

11. Cysteine Desulfhydrase (CYSDS), EC 4.4.1.1
   L-cysteine + H2O → Hydrogen sulfide + Ammonium + Pyruvate  (cytosol)
   Genes: IEE_RS05480 or (WP_002111958.1 or IEE_RS02750 or WP_002198987.1 or WP_002199351.1 or IEE_RS06040)

12. O-acetylhomoserine (thiol)-lyase (AHSERL2), EC 2.5.1.49
   O-Acetyl-L-homoserine + Hydrogen sulfide → Acetate + H+ + L-homocysteine  (cytosol)
   Genes: 1053189.3.94.peg

13. Cystathionine Beta-Synthase (CYSTS), EC 4.2.1.22
   L-homocysteine + L-serine → L-cystathionine + H2O  (cytosol)
   Genes: 1053189.3.1084_8.peg or 1053189.3.3459_5.peg or 1053189.3.5544_5.peg

14. Cystathionine G-Lyase (CYSTGL), EC 4.4.1.1
   L-cystathionine + H2O → 2-Oxobutanoate + L-cysteine + Ammonium  (cytosol)
   Genes: IEE_RS05480

15. O-Acetyl-L-homoserine succinate-lyase (adding cysteine) (METB1), EC 2.5.1.48
   O-Acetyl-L-homoserine + L-cysteine → Acetate + L-cystathionine + H+  (cytosol)
   Genes: 1053189.3.1200.peg

16. cystathionine b-lyase (CYSTL), EC 4.4.1.8
   L-cystathionine + H2O → L-homocysteine + Ammonium + Pyruvate  (cytosol)
   Genes: 1053189.3.1199_18.peg

17. Methionine Synthase (METS), EC 2.1.1.13
   5-Methyltetrahydrofolate + L-homocysteine → H+ + L-methionine + 5,6,7,8-Tetrahydrofolate  (cytosol)
   Genes: 1053189.3.1202.peg

18. methionine g lyase (METGL), EC 4.4.1.11
   H2O + L-methionine → 2-Oxobutanoate + Methanethiol + Ammonium  (cytosol)
   Genes: WP_002199963.1

19. L-methionine methanethiol-lyase (METML)
   L-methionine ⇌ 2-Aminobut-2-enoate + Methanethiol  (cytosol)
   Genes: WP_002199963.1

20. L-methionine-S-oxide reductase, reversible (METSOXR1r), EC 1.8.4.13, 1.8.4.14
   L-Methionine Sulfoxide + Reduced thioredoxin ⇌ H2O + L-methionine + Oxidized thioredoxin  (cytosol)
   Genes: IEE_RS16840 or IEE_RS00330

21. 5 methyltetrahydropteroyltriglutamate homocysteine S methyltransferase (MTHPTGHM), EC 2.1.1.14
   5 Methyltetrahydropteroyltri L glutamate + L-homocysteine → L-methionine + Tetrahydropteroyltri L glutamate  (cytosol)
   Genes: 1053189.3.1457_18.peg

22. 3-sulfolactate bisulfite-lyase (SLBSL)
   3-Sulfolactate ⇌ H+ + Pyruvate + Sulfite  (cytosol)
   Genes: IEE_RS01415 or WP_002201664.1 or IEE_RS25475 or IEE_RS11180 or IEE_RS21850

23. 3-Mercaptopyruvate:Cyanide Sulfurtransferase (HMR_6515), EC 2.8.1.2
   3-mercaptopyruvate + Sulfite → Pyruvate + thiosulfate(2-)  (cytosol)
   Genes: IEE_RS06730

24. O-succinylhomoserine lyase reversible (SHSL1r), EC 4.2.99.9
   L-cysteine + O-Succinyl-L-homoserine ⇌ L-cystathionine + H+ + Succinate  (cytosol)
   Genes: WP_002199352.1 or IEE_RS06045

25. cysteine synthase (CYSS), EC 2.5.1.47
   O-Acetyl-L-serine + Hydrogen sulfide → Acetate + L-cysteine + H+  (cytosol)
   Genes: 1053189.3.1084_8.peg or 1053189.3.3459_5.peg or 1053189.3.5544_5.peg

26. O-succinylhomoserine lyase (H2S), irreversible (SHSL2), EC 4.2.99.9
   Hydrogen sulfide + O-Succinyl-L-homoserine → H+ + L-homocysteine + Succinate  (cytosol)
   Genes: IEE_RS00475

27. S-adenosylhomocysteine nucleosidase reversible (AHCYSNS_r), EC 3.2.2.9
   S-Adenosyl-L-homocysteine + H2O ⇌ Adenine + S-Ribosyl-L-homocysteine  (cytosol)
   Genes: (WP_002199862.1 or IEE_RS12430 or IEE_RS13810 or IEE_RS05470 or IEE_RS12425) and (IEE_RS12430 or IEE_RS13810 or IEE_RS05470 or IEE_RS12425 or WP_002200432.1)

28. S-ribosylhomocysteine cleavage enzyme (RHCCE), EC 4.4.1.21
   S-Ribosyl-L-homocysteine → 4,5-dihydroxy-2,3-pentanedione + L-homocysteine  (cytosol)
   Genes: IEE_RS03315 or WP_001141371.1

29. S-adenosyl-L-methionine:S-adenosyl-L-methionine 3-amino-3-carboxypropyltransferase (AMTH3A3CPT)
   3 S-Adenosyl-L-methionine ⇌ 3 5-Methylthioadenosine + 4 H+ + Nicotianamine  (cytosol)
   Genes: WP_002199295.1 or IEE_RS27235 or IEE_RS16895

30. homoserine O-trans-acetylase (HSERTA), EC 2.3.1.31
   Acetyl-CoA + L-homoserine ⇌ O-Acetyl-L-homoserine + CoA  (cytosol)
   Genes: 1053189.3.721.peg

31. homoserine O-succinyltransferase (HSST), EC 2.3.1.46
   L-homoserine + Succinyl-CoA → CoA + O-Succinyl-L-homoserine  (cytosol)
   Genes: 1053189.3.95.peg

32. O-succinylhomoserine lyase (elimination) (SHSL4)
   H2O + O-Succinyl-L-homoserine → 2-Oxobutanoate + H+ + Ammonium + Succinate  (cytosol)
   Genes: WP_002199352.1 or IEE_RS06045

33. 3-Mercaptolactate:NAD+ Oxidoreductase (MCLOR), EC 1.1.1.27
   3-Mercaptolactate + NAD+ ⇌ H+ + 3-mercaptopyruvate + NADH  (cytosol)
   Genes: IEE_RS16485 or WP_002200872.1 or WP_033716664.1 or IEE_RS02930 or WP_002112560.1 or IEE_RS02315

34. 3-Mercaptopyruvate Sulfurtransferase (MCPST), EC 2.8.1.2
   hydrogen cyanide + 3-mercaptopyruvate → H+ + Pyruvate + thiocyanate  (cytosol)
   Genes: IEE_RS06730

35. RE3009C
   Phosphoadenosine phosphosulfate + Reduced thioredoxin → 2 H+ + adenosine 3,5-bismonophosphate(4-) + Sulfite + Oxidized thioredoxin  (cytosol)
   Genes: IEE_RS18700 and IEE_RS18700

36. Serine acetyltransferase (EC 2.3.1.30) (SERATi)
   Acetyl-CoA + L-serine → O-Acetyl-L-serine + CoA  (cytosol)
   Genes: 1053189.3.1479_3.peg or 1053189.3.5139_1.peg

37. L-Serine Ammonia-Lyase Ec:4.3.1.17 (r0060)
   L-serine → Ammonium + Pyruvate  (cytosol)
   Genes: (IEE_RS06620 or IEE_RS25495) and (IEE_RS06615 or IEE_RS25500)

Genes: IEE_RS07295, WP_002107274.1, IEE_RS06035, IEE_RS12035, IEE_RS17885, WP_002201520.1, WP_002201098.1, WP_002200630.1, WP_002201224.1, IEE_RS24145, WP_002200136.1, WP_002201964.1, WP_002200564.1, IEE_RS20970, IEE_RS12030, WP_002199862.1, IEE_RS12430, IEE_RS13810, IEE_RS05470, IEE_RS12425, WP_002200432.1, 1053189.3.94.peg, IEE_RS06045, IEE_RS00475, IEE_RS05465, WP_002199295.1, IEE_RS27235, IEE_RS16895, IEE_RS05480, WP_002111958.1, IEE_RS02750, WP_002198987.1, WP_002199351.1, IEE_RS06040, 1053189.3.1084_8.peg, 1053189.3.3459_5.peg, 1053189.3.5544_5.peg, 1053189.3.1199_18.peg, IEE_RS07105, IEE_RS07115, WP_002199459.1, WP_002199460.1, IEE_RS07120, IEE_RS06730, 1053189.3.721.peg, 1053189.3.95.peg, IEE_RS16485, WP_002200872.1, WP_033716664.1, IEE_RS02930, WP_002112560.1, IEE_RS02315, IEE_RS03480, 1053189.3.1200.peg, WP_002199963.1, 1053189.3.1202.peg, IEE_RS16840, IEE_RS00330, 1053189.3.1457_18.peg, IEE_RS18700, IEE_RS03315, WP_001141371.1, 1053189.3.1479_3.peg, 1053189.3.5139_1.peg, WP_002199352.1, IEE_RS01415, WP_002201664.1, IEE_RS25475, IEE_RS11180, IEE_RS21850, IEE_RS07125, IEE_RS06620, IEE_RS25495, IEE_RS06615, IEE_RS25500